One subsystem of Eubacterium ventriosum ATCC 27560 (cgj-tang/MAMBO_MCMC_run), a genome-scale metabolic model of Eubacterium ventriosum ATCC 27560: 5 reactions and 7 genes.
The model file names no subsystems; reactions are grouped by the subsystem or pathway that their identifiers have in BiGG, VMH, KEGG or MetaCyc, so a group may be only a fragment of its pathway.

1. fumarase, EC 4.2.1.2
   Fumarate + H2O <=> (S)-malate(2-)  (cytosol)
   Genes: 411463.4.peg.1305 [g184] or 411463.4.peg.1306 [g185]

2. malate dehydrogenase, EC 1.1.1.37
   (S)-malate(2-) + NAD+ <=> H+ + NADH + Oxaloacetate  (cytosol)

3. Oxaloacetate synthase, reversible, EC 2.3.3.1, 2.3.3.3, 4.1.3.7
   Citrate + CoA + H+ <=> Acetyl-CoA + H2O + Oxaloacetate  (cytosol)
   Genes: 411463.4.peg.2353 [g313] or 411463.4.peg.729 [g314] or 411463.4.peg.97 [g315]

4. phosphoenolpyruvate carboxykinase, EC 4.1.1.49
   ATP + Oxaloacetate <=> ADP + CO2 + Phosphoenolpyruvate  (cytosol)
   Genes: 411463.4.peg.286 [g366]

5. isocitrate dehydrogenase (NADP), EC 1.1.1.42
   Isocitrate + NADP+ => 2-Oxoglutarate + CO2 + NADPH  (cytosol)
   Genes: 411463.4.peg.1958 [g260]

Genes: 411463.4.peg.1305, 411463.4.peg.1306, 411463.4.peg.1958, 411463.4.peg.2353, 411463.4.peg.729, 411463.4.peg.97, 411463.4.peg.286

Subsystem: Citric Acid Cycle